Pentose and glucuronate interconversions in Sinorhizobium meliloti Rm41
Subsystem of Path2Models BMID000000142672, a genome-scale metabolic model of Sinorhizobium meliloti Rm41. It holds 15 reactions and 21 genes.
The model assigns no subsystems; reactions are grouped by the KEGG pathway of their KEGG reaction, so a group may be only a fragment of its pathway. Arrows are two-way because the pipeline did not curate directions.

1. D-Ribulose-5-phosphate 3-epimerase, EC 5.1.3.1
   D-xylulose 5-phosphate(2-) <-> D-ribulose 5-phosphate(2-)  (intracellular)
   Genes: BN406_01497 or BN406_06468

2. ATP:3-dehydro-L-gulonate 6-phosphotransferase, EC 2.7.1.53
   H(+) + 3-dehydro-L-gulonate 6-phosphate + ADP <-> ATP + 3-dehydro-L-gulonate  (intracellular)
   Genes: BN406_06186

3. ATP:D-xylulose 5-phosphotransferase, EC 2.7.1.17
   H(+) + D-xylulose 5-phosphate(2-) + ADP <-> ATP + D-Xylulose  (intracellular)
   Genes: BN406_02409 or BN406_02410 or BN406_02418 or BN406_02751

4. D-xylose aldose-ketose-isomerase, EC 5.3.1.5
   D-xylose <-> D-Xylulose  (intracellular)
   Genes: BN406_02750

5. ATP:L-xylulose 5-phosphotransferase, EC 2.7.1.53
   H(+) + L-xylulose 5-phosphate(2-) + ADP <-> ATP + L-Xylulose  (intracellular)
   Genes: BN406_06186

6. UTP:alpha-D-glucose-1-phosphate uridylyltransferase, EC 2.7.7.9
   H(+) + diphosphate(3-) + UDP-D-glucose(2-) <-> H(+) + UTP (3-) + alpha-D-glucose 1-phosphate(2-)  (intracellular)
   Genes: BN406_02665 or BN406_05584

7. D-glucuronate aldose-ketose-isomerase, EC 5.3.1.12
   D-glucopyranuronate <-> D-fructuronate  (intracellular)
   Genes: BN406_05731

8. D-Mannonate:NAD+ 5-oxidoreductase, EC 1.1.1.57
   H(+) + NADH(2-) + D-fructuronate <-> D-mannonate + NAD(+)  (intracellular)
   Genes: BN406_05257

9. D-mannonate hydro-lyase, EC 4.2.1.8
   H2O + 2-dehydro-3-deoxy-D-gluconate <-> D-mannonate  (intracellular)
   Genes: BN406_06232

10. UDP-glucose:NAD+ 6-oxidoreductase, EC 1.1.1.22
   H2O + UDP-D-glucose(2-) + 2 NAD(+) <-> 3 H(+) + 2 NADH(2-) + UDP-alpha-D-glucuronate(3-)  (intracellular)
   Genes: BN406_00817

11. 2-Dehydro-3-deoxy-D-gluconate:NAD+ 5-oxidoreductase, EC 1.1.1.125, 1.1.1.127
   H(+) + NADH(2-) + 3-deoxy-D-glycero-hexo-2,5-diulosonate <-> 2-dehydro-3-deoxy-D-gluconate + NAD(+)  (intracellular)
   Genes: BN406_05737

12. D-altronate hydro-lyase (2-dehydro-3-deoxy-D-gluconate-forming), EC 4.2.1.7
   H2O + 2-dehydro-3-deoxy-D-gluconate <-> D-altronate  (intracellular)
   Genes: BN406_03153

13. D-Galacturonate aldose-ketose-isomerase, EC 5.3.1.12
   D-Tagaturonate <-> alpha-D-galacturonate  (intracellular)
   Genes: BN406_05731

14. 5-Dehydro-4-deoxy-D-glucuronate ketol-isomerase, EC 5.3.1.17
   5-dehydro-4-deoxy-D-glucuronate <-> 3-deoxy-D-glycero-hexo-2,5-diulosonate  (intracellular)
   Genes: BN406_04964 or BN406_05736

15. 2,5-dioxopentanoate:NADP+ 5-oxidoreductase, EC 1.2.1.-, 1.2.1.26, 1.2.1.3
   H2O + NADP(+) + 2,5-dioxopentanoate <-> 2 H(+) + 2-oxoglutarate + NADPH  (intracellular)
   Genes: BN406_03086 or BN406_03966 or BN406_04757

Genes: BN406_01497, BN406_06468, BN406_06186, BN406_02409, BN406_02410, BN406_02418, BN406_02751, BN406_02750, BN406_02665, BN406_05584, BN406_00817, BN406_05731, BN406_05257, BN406_06232, BN406_03153, BN406_04964, BN406_05736, BN406_05737, BN406_03086, BN406_03966, BN406_04757